Bile acid biosynthesis in Homo sapiens (part 1 of 2)
Subsystem of blankName (saracardoso/Metabolic_Models), a genome-scale metabolic model of Homo sapiens. It holds 230 reactions and 97 genes.

1. MAR01581, EC 1.14.13.17
   cholesterol + H+ + NADPH + O2 => 7alpha-hydroxycholesterol + H2O + NADP+  (endoplasmic reticulum)
   Genes: CYP7A1
   Evidence: PMID 1591235, 2106520, 7288293
   KEGG R01463; MetaNetX MNXR107010, MNXR124730

2. MAR01584, EC 1.1.1.181
   7alpha-hydroxycholesterol + NAD+ => 7alpha-hydroxycholest-4-en-3-one + H+ + NADH  (endoplasmic reticulum)
   Genes: HSD3B7
   Rhea 11897, 11896; KEGG R04263

3. MAR01589, EC 1.14.13.95
   7alpha-hydroxycholest-4-en-3-one + H+ + NADPH + O2 => 7alpha,12alpha-dihydroxycholest-4-en-3-one + H2O + NADP+  (endoplasmic reticulum)
   Genes: CYP8B1
   Evidence: PMID 1591235, 6806291
   Rhea 10505, 10504; KEGG R04826; MetaNetX MNXR102297, MNXR109144 Closed in the default model.

4. MAR01590, EC 1.14.13.95
   7alpha-hydroxycholest-4-en-3-one + H+ + NADH + O2 => 7alpha,12alpha-dihydroxycholest-4-en-3-one + H2O + NAD+  (endoplasmic reticulum)
   Genes: CYP8B1 Closed in the default model.

5. Cholest-5-Ene-3Beta, 7Alpha-Diol:NAD+ 3-Oxidoreductase Bile Acid Biosynthesis, EC 1.1.1.181
   25-hydroxycholesterol + NADP+ <=> 7alpha-hydroxycholest-4-en-3-one + H+ + NADPH  (endoplasmic reticulum)
   Genes: HSD3B7
   Evidence: PMID 12679481
   MetaNetX MNXR105366

6. MAR01585, EC 1.1.1.181
   7alpha-hydroxycholesterol + NADP+ => 7alpha-hydroxycholest-4-en-3-one + H+ + NADPH  (endoplasmic reticulum)
   Genes: HSD3B7
   Evidence: PMID 12679481
   KEGG R04264; MetaNetX MNXR105366, MNXR108768

7. MAR01595, EC 1.3.1.3, 1.3.99.6
   7alpha,12alpha-dihydroxycholest-4-en-3-one + H+ + NADPH => 7alpha,12alpha-dihydroxy-5beta-cholestan-3-one + NADP+  (cytosol)
   Genes: AKR1D1
   Evidence: PMID 7508385
   Rhea 46633, 46632; KEGG R04817; MetaNetX MNXR109138, MNXR124224 Closed in the default model.

8. MAR01598, EC 1.1.1.50
   7alpha,12alpha-dihydroxy-5beta-cholestan-3-one + H+ + NADH => 5beta-cholestan-3alpha,7alpha,12alpha-triol + NAD+  (cytosol)
   Genes: AKR1C4
   Evidence: PMID 1591235, 3459552
   KEGG R04824; MetaNetX MNXR109142, MNXR95669 Closed in the default model.

9. MAR01604, EC 1.14.13.15
   5beta-cholestan-3alpha,7alpha,12alpha-triol + H+ + NADPH + O2 => 5beta-cholestane-3alpha,7alpha,12alpha,26-tetrol + H2O + NADP+  (cytosol)
   Genes: CYP27A1
   Evidence: PMID 1591235, 271969, 4026854, 7077149
   KEGG R04807; MetaNetX MNXR109131

10. MAR01608, EC 1.14.13.15
   5beta-cholestane-3alpha,7alpha,12alpha,26-tetrol + NAD+ => 3alpha,7alpha,12alpha-trihydroxy-5beta-cholestan-26-al + H+ + NADH  (cytosol)
   Genes: CYP27A1
   Evidence: PMID 1591235, 6338006
   KEGG R03507; MetaNetX MNXR108216

11. MAR01611, EC 1.14.13.15
   3alpha,7alpha,12alpha-trihydroxy-5beta-cholestan-26-al + H2O + NAD+ => 3alpha,7alpha,12alpha-trihydroxy-5beta-cholestanate + 2 H+ + NADH  (cytosol)
   Genes: CYP27A1
   Evidence: PMID 1591235, 5723340, 5914340
   KEGG R03506; MetaNetX MNXR108215

12. MAR01627, EC 6.2.1.7
   3alpha,7alpha,12alpha-trihydroxy-5beta-cholestanate + ATP + CoA => 25(R)THCA-CoA + AMP + PPi  (cytosol)
   Genes: SLC27A5 or SLC27A2
   Evidence: PMID 10479480, 10749848, 11980911
   KEGG R08733; MetaNetX MNXR112239

13. RE2626C
   H2O + NADP+ + 3alpha,7alpha,12alpha-trihydroxy-5beta-cholestan-27-al <=> 3alpha,7alpha,12alpha-trihydroxy-5beta-cholestanate + 2 H+ + NADPH  (cytosol)
   Evidence: PMID 9210654, 9660774
   MetaNetX MNXR103704

14. Aldehyde Dehydrogenase (NAD+), EC 1.2.1.3
   3alpha,7alpha,12alpha-trihydroxy-5beta-cholestanate + 2 H+ + NADH => H2O + NAD+ + 3alpha,7alpha,12alpha-trihydroxy-5beta-cholestan-27-al  (cytosol)
   Genes: ALDH3A1 or ALDH9A1
   Evidence: PMID 1591235 Closed in the default model.

15. RE3252C
   5beta-cholestane-3alpha,7alpha,12alpha,27,27-pentaol <=> H2O + 3alpha,7alpha,12alpha-trihydroxy-5beta-cholestan-27-al  (cytosol)
   Evidence: PMID 9210654, 9660774
   MetaNetX MNXR103852

16. MAR01803, EC 1.14.13.15
   3alpha,7alpha,12alpha-trihydroxy-5beta-cholestan-26-al + H+ + NADH <=> 5beta-cholestane-3alpha,7alpha,12alpha,27-tetraol + NAD+  (cytosol)
   Genes: CYP27A1
   Evidence: PMID 9660774
   KEGG R03507; MetaNetX MNXR103703

17. MAR01804, EC 1.14.13.-
   5beta-cholestane-3alpha,7alpha,12alpha,27-tetraol + H+ + NADPH + O2 => 5beta-cholestane-3alpha,7alpha,12alpha,27,27-pentaol + H2O + NADP+  (cytosol)
   Genes: CYP2E1 or CYP27A1
   Evidence: PMID 9210654, 9660774
   MetaNetX MNXR103851

18. RE3251C
   5beta-cholestane-3alpha,7alpha,12alpha,26-tetrol + H+ + NADPH + O2 => 5beta-cholestane-3alpha,7alpha,12alpha,27,27-pentaol + H2O + NADP+  (cytosol)
   Evidence: PMID 9210654, 9660774
   MetaNetX MNXR103851 Closed in the default model.

19. MAR01599, EC 1.1.1.50, 1.1.1.213
   7alpha,12alpha-dihydroxy-5beta-cholestan-3-one + H+ + NADPH => 5beta-cholestan-3alpha,7alpha,12alpha-triol + NADP+  (cytosol)
   Genes: AKR1C2 or AKR1C1 or AKR1C3 or AKR1C4
   Evidence: PMID 1591235, 3459552
   KEGG R04825; MetaNetX MNXR105379, MNXR109143 Closed in the default model.

20. MAR01605, EC 1.14.13.15
   5beta-cholestan-3alpha,7alpha,12alpha-triol + H+ + NADPH + O2 => 5beta-cholestane-3alpha,7alpha,12alpha,26-tetrol + H2O + NADP+  (mitochondria)
   Genes: CYP27A1
   Evidence: PMID 1708392, 2019602, 9660774
   KEGG R04807; MetaNetX MNXR102264, MNXR109131

21. MAR01609, EC 1.14.13.15
   5beta-cholestane-3alpha,7alpha,12alpha,26-tetrol + NAD+ => 3alpha,7alpha,12alpha-trihydroxy-5beta-cholestan-26-al + H+ + NADH  (mitochondria)
   Genes: CYP27A1
   KEGG R03507; MetaNetX MNXR102265

22. MAR01613, EC 1.14.13.15
   3alpha,7alpha,12alpha-trihydroxy-5beta-cholestan-26-al + NADH + O2 => 3alpha,7alpha,12alpha-trihydroxy-5beta-cholestanate + H2O + NAD+  (mitochondria)
   Genes: CYP27A1

23. RE2626M
   3alpha,7alpha,12alpha-trihydroxy-5beta-cholestan-27-al + H2O + NADP+ <=> 3alpha,7alpha,12alpha-trihydroxy-5beta-cholestanate + 2 H+ + NADPH  (mitochondria)
   Genes: CYP27A1
   Evidence: PMID 9210654, 9660774

24. Aldehyde Dehydrogenase (NAD+), EC 1.2.1.3
   3alpha,7alpha,12alpha-trihydroxy-5beta-cholestanate + 2 H+ + NADH => 3alpha,7alpha,12alpha-trihydroxy-5beta-cholestan-27-al + H2O + NAD+  (mitochondria)
   Genes: ALDH2 or ALDH1B1 or ALDH7A1
   Evidence: PMID 1591235

25. MAR01806, EC 1.14.13.15
   3alpha,7alpha,12alpha-trihydroxy-5beta-cholestan-27-al + H+ + NADH <=> 5beta-cholestane-3alpha,7alpha,12alpha,27-tetraol + NAD+  (mitochondria)
   Genes: CYP27A1
   Evidence: PMID 9660774
   KEGG R03507

26. MAR01802, EC 1.14.13.-
   5beta-cholestan-3alpha,7alpha,12alpha-triol + H+ + NADPH + O2 <=> 5beta-cholestane-3alpha,7alpha,12alpha,27-tetraol + H2O + NADP+  (mitochondria)
   Genes: CYP2E1 or CYP27A1
   Evidence: PMID 9660774, 9660774, 9210654
   KEGG R04807

27. MAR01805, EC 1.14.13.-
   5beta-cholestane-3alpha,7alpha,12alpha,27-tetraol + H+ + NADPH + O2 => 5beta-cholestane-3alpha,7alpha,12alpha,27,27-pentaol + H2O + NADP+  (mitochondria)
   Genes: CYP2E1 or CYP27A1
   Evidence: PMID 9210654, 9660774
   MetaNetX MNXR103851 Closed in the default model.

28. MAR01807, EC 1.14.13.15
   3alpha,7alpha,12alpha-trihydroxy-5beta-cholestan-27-al + H2O <=> 5beta-cholestane-3alpha,7alpha,12alpha,27,27-pentaol  (mitochondria)
   Genes: CYP27A1
   Evidence: PMID 9210654, 9660774
   MetaNetX MNXR103852

29. RE2625M, EC 1.14.13.67
   5beta-cholestane-3alpha,7alpha,12alpha,26-tetrol + NAD+ <=> 3alpha,7alpha,12alpha-trihydroxy-5beta-cholestan-27-al + H+ + NADH  (mitochondria)
   Genes: CYP27A1
   Evidence: PMID 9660774

30. MAR01614, EC 1.14.13.15
   3alpha,7alpha,12alpha-trihydroxy-5beta-cholestan-26-al + NADPH + O2 => 3alpha,7alpha,12alpha-trihydroxy-5beta-cholestanate + H2O + NADP+  (mitochondria)
   Genes: CYP27A1
   Evidence: PMID 1708392, 9660774
   KEGG R08761; MetaNetX MNXR102266, MNXR124731

31. MAR01610, EC 1.14.13.15
   5beta-cholestane-3alpha,7alpha,12alpha,26-tetrol + NADP+ => 3alpha,7alpha,12alpha-trihydroxy-5beta-cholestan-26-al + H+ + NADPH  (mitochondria)
   Genes: CYP27A1
   Evidence: PMID 1708392, 9660774
   MetaNetX MNXR124729, MNXR97377

32. RE3251M
   5beta-cholestane-3alpha,7alpha,12alpha,26-tetrol + H+ + NADPH + O2 => 5beta-cholestane-3alpha,7alpha,12alpha,27,27-pentaol + H2O + NADP+  (mitochondria)
   Genes: CYP27A1
   Evidence: PMID 9210654, 9660774
   MetaNetX MNXR103851

33. MAR01624, EC 6.2.1.7
   3alpha,7alpha,12alpha-trihydroxy-5beta-cholestanate + ATP + CoA => 25(R)THCA-CoA + AMP + PPi  (endoplasmic reticulum)
   Genes: SLC27A5 or SLC27A2
   Evidence: PMID 10198260, 3183523, 8301225
   KEGG R08733; MetaNetX MNXR105207, MNXR108978 Closed in the default model.

34. MAR01625, EC 6.2.1.7
   3alpha,7alpha,12alpha-trihydroxy-5beta-cholestanate + ATP + CoA => 25(R)THCA-CoA + AMP + PPi  (peroxisome)
   Genes: SLC27A5 or SLC27A2
   KEGG R08733; MetaNetX MNXR105207 Closed in the default model.

35. MAR01632, EC 5.1.99.4
   25(R)THCA-CoA => 25(S)THCA-CoA  (peroxisome)
   Genes: AMACR
   Evidence: PMID 11864182, 11060344, 10709654, 11060344, 11060344
   KEGG R08734; MetaNetX MNXR112240

36. MAR01638, EC 1.3.3.6, 1.17.99.-
   25(S)THCA-CoA + FADH2 + O2 => 3alpha,7alpha,12alpha-trihydroxy-5beta-cholest-24-enoyl-CoA + FAD + 2 H2O  (peroxisome)
   Genes: ACOX3 or ACOX1

37. MAR01642, EC 4.2.1.107
   3alpha,7alpha,12alpha-trihydroxy-5beta-cholest-24-enoyl-CoA + H2O => (24R,25R)3alpha,7alpha,12alpha,24-tetrahydroxy-5beta-cholestanoyl-CoA  (peroxisome)
   Genes: ACAA1 and EHHADH and HSD17B4
   Evidence: PMID 8902629
   KEGG R04813; MetaNetX MNXR105377, MNXR109137

38. MAR01646, EC 1.1.1.35, 1.1.1.211
   (24R,25R)3alpha,7alpha,12alpha,24-tetrahydroxy-5beta-cholestanoyl-CoA + NAD+ => 3alpha,7alpha,12alpha-trihydroxy-5beta-24-oxocholestanoyl-CoA + H+ + NADH  (peroxisome)
   Genes: ACAA1 and EHHADH and HSD17B4
   Evidence: PMID 11330072
   KEGG R04812; MetaNetX MNXR105376, MNXR109136

39. MAR01652, EC 2.3.1.176, 2.3.1.16
   3alpha,7alpha,12alpha-trihydroxy-5beta-24-oxocholestanoyl-CoA + CoA => choloyl-CoA + propanoyl-CoA  (peroxisome)
   Genes: ACAA1 or SCP2 or MYO5B
   Evidence: PMID 1121274, 11356164, 6378901
   KEGG R03719; MetaNetX MNXR104297, MNXR108369

40. MAR01663, EC 3.1.2.27
   choloyl-CoA + H2O => cholate + CoA + H+  (peroxisome)
   Genes: ACOT8
   Evidence: PMID 11454857, 10944470, 10817395, 11673457
   Rhea 14542, 14541; KEGG R07296; MetaNetX MNXR103558, MNXR110971 Closed in the default model.

41. MAR01667, EC 2.3.1.65
   choloyl-CoA + taurine => CoA + taurocholate  (peroxisome)
   Genes: BAAT
   Evidence: PMID 10884298, 12239217, 12543708, 15026425, 3741411, 6884990
   KEGG R03720; MetaNetX MNXR108370, MNXR96203

42. Bile Acid Coenzyme A: Amino Acid N-Acyltransferase, EC 2.3.1.65
   choloyl-CoA + glycine => CoA + glycocholate  (peroxisome)
   Genes: BAAT
   MetaNetX MNXR96202 Closed in the default model.

43. Hydroxysteroid (17-Beta) Dehydrogenase 4, EC 3.10.1.1
   3alpha,7alpha,12alpha-trihydroxy-5beta-cholest-24-enoyl-CoA + H+ + NADPH + O2 => 3alpha,7alpha,12alpha-trihydroxy-5beta-24-oxocholestanoyl-CoA + H2O + NADP+  (peroxisome)
   Genes: HSD17B4
   MetaNetX MNXR100720

44. MAR01639, EC 1.3.3.6, 1.17.99.-
   25(S)THCA-CoA + O2 => 3alpha,7alpha,12alpha-trihydroxy-5beta-cholest-24-enoyl-CoA + H2O2  (peroxisome)
   Genes: ACOX3 or ACOX1
   Evidence: PMID 11356170, 8943006
   MetaNetX MNXR105369, MNXR124225

45. MAR01635, EC 5.1.99.4
   25(R)THCA-CoA => 25(S)THCA-CoA  (mitochondria)
   Genes: AMACR
   Evidence: PMID 11864182, 11060344, 10709654, 11060344, 11060344
   KEGG R08734; MetaNetX MNXR112240

46. MAR01637, EC 1.3.3.6, 1.17.99.-
   25(S)THCA-CoA + O2 => 3alpha,7alpha,12alpha-trihydroxy-5beta-cholest-24-enoyl-CoA + H2O2  (mitochondria)
   Genes: ACOX3 or ACOX1
   Evidence: PMID 10709654
   MetaNetX MNXR105369, MNXR124225

47. MAR01653, EC 2.3.1.176, 2.3.1.16
   3alpha,7alpha,12alpha-trihydroxy-5beta-24-oxocholestanoyl-CoA + CoA => choloyl-CoA + propanoyl-CoA  (mitochondria)
   Genes: ACAA1 or SCP2 or MYO5B
   Evidence: PMID 1121274, 11356164, 6378901
   KEGG R03719; MetaNetX MNXR104297, MNXR108369

48. MAR01662, EC 3.1.2.27
   choloyl-CoA + H2O => cholate + CoA + H+  (mitochondria)
   Genes: ACOT8
   Evidence: PMID 11454857, 10944470, 10817395, 11673457
   Rhea 14542, 14541; KEGG R07296; MetaNetX MNXR103558, MNXR110971

49. MAR03799, EC 3.1.2.2
   H2O + propanoyl-CoA => CoA + H+ + propanoate  (mitochondria)
   Genes: ACOT7 or ACOT2 or BAAT or ACOT4 or ACOT1 or ACOT6
   Evidence: PMID 11013297, 11013297
   Rhea 40104, 40103; MetaNetX MNXR103712 Closed in the default model.

50. MAR01659
   ATP [cytosol] + choloyl-CoA [cytosol] + H2O [cytosol] => ADP [cytosol] + choloyl-CoA [peroxisome] + H+ [cytosol] + Pi [cytosol]
   Genes: IDH3G or PDZD4 or ABCD1 or SLC6A8 or PNCK or DUSP9 or SSR4 or SRPK3 or BCAP31 or PLXNB3 or L1CAM
   Evidence: PMID 18619829
   MetaNetX MNXR106313 Closed in the default model.

51. MAR01660, EC 3.1.2.27
   choloyl-CoA + H2O => cholate + CoA + H+  (cytosol)
   Genes: ACOT8
   Evidence: PMID 10884298
   Rhea 14542, 14541; KEGG R07296; MetaNetX MNXR103558, MNXR110971 Closed in the default model.

52. MAR01830, EC 1.14.13.17
   cholate + H2O + NADP+ => 3alpha,12alpha-dihydroxy-5beta-cholanate + H+ + NADPH + O2  (cytosol)
   Genes: CYP7A1
   Evidence: PMID 12393855, 11344576
   MetaNetX MNXR103610

53. MAR01832, EC 6.2.1.7
   3alpha,12alpha-dihydroxy-5beta-cholanate + ATP + CoA => AMP + deoxycholoyl-CoA + PPi  (cytosol)
   Genes: SLC27A5 or SLC27A2
   Evidence: PMID 6639941
   MetaNetX MNXR103707 Closed in the default model.

54. MAR10069
   deoxycholoyl-CoA + glycine => CoA + glycodeoxycholate  (cytosol) Closed in the default model.

55. MAR01834, EC 3.5.1.24
   3alpha,12alpha-dihydroxy-5beta-cholanate + glycine + H+ <=> glycodeoxycholate + H2O  (cytosol)
   KEGG R04486; MetaNetX MNXR108918

56. Glycodeoxycholic acid sulfotransferase, EC 2.8.2.14
   glycodeoxycholate + PAPS => H+ + PAP + Glycodeoxycholic acid 3-sulfate  (cytosol)
   Genes: SULT2A1
   Evidence: PMID 16949895, 19131563, 25210150

57. MAR01843, EC 2.8.2.14
   PAPS + taurolithocholate <=> H+ + PAP + sulfotaurolithocholate  (cytosol)
   Genes: SULT2A1
   KEGG R03987; MetaNetX MNXR108572

58. 3-dehydro-deoxycholic acid formation, EC 1.14.13.97
   3alpha,12alpha-dihydroxy-5beta-cholanate + H+ + NADPH + O2 => 2 H2O + NADP+ + 3-dehydro-Deoxycholate  (cytosol)
   Genes: CYP3A4
   Evidence: PMID 15708356, 17263554 Closed in the default model.

59. UDP-Glucuronosyltransferase (UGT) cytosolic (deoxycholic acid), EC 2.4.1.17
   3alpha,12alpha-dihydroxy-5beta-cholanate + UDP-glucuronate => UDP + Deoxycholic acid-24glucuronide, CDA-24G  (cytosol)
   Genes: UGT2B7 or UGT2A1
   Evidence: PMID 23756265, 21995321 Closed in the default model.

60. UDP-Glucuronosyltransferase (UGT) cytosolic (deoxycholic acid), EC 2.4.1.17
   3alpha,12alpha-dihydroxy-5beta-cholanate + UDP-glucuronate => UDP + Deoxycholic acid-3glucuronide, CDA-3G  (cytosol)
   Genes: UGT2B7 or UGT2A1
   Evidence: PMID 23756265, 21995321 Closed in the default model.

61. Deoxycholic acid sulfotransferase, EC 2.8.2.14
   3alpha,12alpha-dihydroxy-5beta-cholanate + PAPS => H+ + PAP + Deoxycholic acid 3-sulfate  (cytosol)
   Genes: SULT2A1
   Evidence: PMID 16949895, 19131563, 25210150

62. 3-dehydrocholic acid formation, EC 1.14.13.97
   cholate + H+ + NADPH + O2 => 2 H2O + NADP+ + 3-Dehydrocholic acid; 3oxo-7alpha,12alpha-Dihydroxy-5beta-cholan-24-oic acid  (cytosol)
   Genes: CYP3A4
   Evidence: PMID 15708356, 17263554 Closed in the default model.

63. UDP-Glucuronosyltransferase (UGT) cytosolic (cholic acid), EC 2.4.1.17
   cholate + UDP-glucuronate => UDP + Cholic acid-24glucuronide, CA-24G  (cytosol)
   Genes: UGT2A1
   Evidence: PMID 10529008, 8244999, 21995321, 23756265 Closed in the default model.

64. Cholic acid sulfotransferase, EC 2.8.2.14
   cholate + PAPS => H+ + PAP + Cholic acid 3-sulfate  (cytosol)
   Genes: SULT2A1
   Evidence: PMID 16949895, 19131563, 25210150

65. MAR01673, EC 1.3.1.3, 1.3.99.6
   7alpha-hydroxycholest-4-en-3-one + H+ + NADPH => 7alpha-hydroxy-5beta-cholestan-3-one + NADP+  (cytosol)
   Genes: AKR1D1
   Evidence: PMID 7508385
   Rhea 46641, 46640; KEGG R04817; MetaNetX MNXR109138, MNXR124222

66. MAR01676, EC 1.1.1.213, 1.1.1.50
   7alpha-hydroxy-5beta-cholestan-3-one + H+ + NADPH => 5beta-cholestane-3alpha,7alpha-diol + NADP+  (cytosol)
   Genes: AKR1C2 or AKR1C1 or AKR1C3 or AKR1C4
   Evidence: PMID 1554355, 1591235, 3459552
   KEGG R04819; MetaNetX MNXR105378, MNXR109140 Closed in the default model.

67. MAR01681, EC 1.14.13.15
   5beta-cholestane-3alpha,7alpha-diol + H+ + NADPH + O2 => 5beta-cholestane-3alpha,7alpha,26-triol + H2O + NADP+  (cytosol)
   Genes: CYP27A1
   Evidence: PMID 1708392, 2019602, 9660774
   MetaNetX MNXR124746

68. MAR01684, EC 1.1.1.1
   3alpha,7alpha-dihydroxy-5beta-cholestan-26-al + H+ + NADH <=> 5beta-cholestane-3alpha,7alpha,26-triol + NAD+  (cytosol)
   Genes: ADHFE1 or ADH6 or ADH1A or ADH7 or ADH1B or ADH5 or ADH4 or ADH1C
   Evidence: PMID 5487878, 6338006, 6379302
   KEGG R04805; MetaNetX MNXR105375, MNXR109129

69. RE1826C, EC 1.1.1.1
   5beta-cholestane-3alpha,7alpha-diol + H+ + NADPH + O2 => H2O + NADP+ + 5beta-cholestane-3alpha,7alpha,27-triol  (cytosol)
   Evidence: PMID 11454857
   MetaNetX MNXR103553 Closed in the default model.

70. RE1804C, EC 1.5.3.11
   NAD+ + 5beta-cholestane-3alpha,7alpha,27-triol => 3alpha,7alpha-dihydroxy-5beta-cholestan-26-al + H+ + NADH  (cytosol)
   Evidence: PMID 9660774
   MetaNetX MNXR103540 Closed in the default model.

71. MAR01692, EC 1.2.1.3
   3alpha,7alpha-dihydroxy-5beta-cholestan-26-al + H2O + NAD+ <=> 3alpha,7alpha-dihydroxy-5beta-cholestanate + 2 H+ + NADH  (cytosol)
   Genes: ALDH3A2 or ALDH2 or ALDH1B1 or ALDH9A1 or ALDH7A1
   Evidence: PMID 11182138, 8155713, 9538213
   KEGG R04506; MetaNetX MNXR108934

72. MAR01697, EC 6.2.1.28, 6.2.1.7
   3alpha,7alpha-dihydroxy-5beta-cholestanate + ATP + CoA => 25(R)DHCA-CoA + AMP + PPi  (cytosol)
   Genes: SLC27A5 or SLC27A2
   Evidence: PMID 10479480, 10749848, 11980911
   KEGG R08738; MetaNetX MNXR124747

73. Propionyl Coenzyme A C2-Trimethyltridecanoyltransferase, EC 2.3.1.154
   25(R)DHCA-CoA + CoA + O2 => chenodeoxycholoyl-CoA + H2O + propanoyl-CoA  (cytosol)
   Evidence: PMID 10706581
   MetaNetX MNXR103560 Closed in the default model.

74. MAR01718, EC 3.1.2.2
   chenodeoxycholoyl-CoA + H2O => chenodiol + CoA + H+  (cytosol)
   Genes: ACOT7 or ACOT2 or BAAT or ACOT4 or ACOT1 or ACOT6
   Evidence: PMID 11673457, 11454857, 10944470, 10817395
   KEGG R03974; MetaNetX MNXR103559 Closed in the default model.

75. MAR01729, EC 2.8.2.14
   chenodiol + PAPS => H+ + PAP + sulfochenodeoxycholate  (cytosol)
   Genes: SULT2A1

76. MAR01730, EC 3.1.6.2
   H2O + sulfochenodeoxycholate => chenodiol + H+ + sulfate  (cytosol)
   Genes: STS
   Evidence: PMID 1606923, 10049998 Closed in the default model.

77. MAR01722, EC 2.3.1.65
   chenodeoxycholoyl-CoA + glycine => CoA + glycochenodeoxycholate  (cytosol)
   Genes: BAAT
   Evidence: PMID 12810727, 6884990
   KEGG R08744; MetaNetX MNXR96206 Closed in the default model.

78. Glycochenodeoxycholic acid sulfotransferase, EC 2.8.2.14
   glycochenodeoxycholate + PAPS => H+ + PAP + Glycochenodeoxycholic acid 3-sulfate  (cytosol)
   Genes: SULT2A1
   Evidence: PMID 16949895, 19131563, 25210150

79. MAR01723, EC 2.3.1.65
   chenodeoxycholoyl-CoA + taurine => CoA + taurochenodeoxycholate  (cytosol)
   Genes: BAAT
   Evidence: PMID 12810727, 6884990
   KEGG R08745

80. Taurochenodeoxycholic acid 6alpha-hydroxylase, EC 1.14.13.97
   NADPH + O2 + taurochenodeoxycholate => H2O + NADP+ + Taurohyocholic acid; N-(3alpha,6alpha,7alpha-Trihydroxy-5beta-cholan-24-oyl)taurine  (cytosol)
   Genes: CYP3A4
   Evidence: PMID 10216279, 17263554 Closed in the default model.

81. Taurochenodeoxycholic acid sulfotransferase, EC 2.8.2.14
   PAPS + taurochenodeoxycholate => H+ + PAP + Taurochenodeoxycholic acid 3-sulfate  (cytosol)
   Genes: SULT2A1
   Evidence: PMID 16949895, 19131563, 25210150

82. MAR01726, EC 6.2.1.7
   AMP + chenodeoxycholoyl-CoA + PPi => ATP + chenodiol + CoA  (cytosol)
   Genes: SLC27A5 or SLC27A2
   Evidence: PMID 10749848, 10884298, 15026425, 438652, 6173037
   KEGG R08743; MetaNetX MNXR103559, MNXR105363 Closed in the default model.

83. RE1807C, EC 5.3.3.8
   3alpha,7alpha-dihydroxy-5beta-cholestan-26-al + H2O + NADP+ => 3alpha,7alpha-dihydroxy-5beta-cholestanate + 2 H+ + NADPH  (cytosol)
   Evidence: PMID 9660774
   MetaNetX MNXR103542 Closed in the default model.

84. MAR01678, EC 1.1.1.50
   7alpha-hydroxy-5beta-cholestan-3-one + H+ + NADH => 5beta-cholestane-3alpha,7alpha-diol + NAD+  (cytosol)
   Genes: AKR1C4
   Evidence: PMID 1554355, 1591235, 3459552
   KEGG R04818; MetaNetX MNXR109139, MNXR95668

85. MAR01682, EC 1.14.13.15
   5beta-cholestane-3alpha,7alpha-diol + H+ + NADPH + O2 => 5beta-cholestane-3alpha,7alpha,26-triol + H2O + NADP+  (mitochondria)
   Genes: CYP27A1
   Evidence: PMID 1708392, 2019602, 9660774
   MetaNetX MNXR124746

86. MAR01685, EC 1.14.13.15
   5beta-cholestane-3alpha,7alpha,26-triol + NADP+ => 3alpha,7alpha-dihydroxy-5beta-cholestan-26-al + H+ + NADPH  (mitochondria)
   Genes: CYP27A1
   Evidence: PMID 1708392, 9660774
   MetaNetX MNXR124750

87. MAR01693, EC 1.14.13.15
   3alpha,7alpha-dihydroxy-5beta-cholestan-26-al + NADPH + O2 => 3alpha,7alpha-dihydroxy-5beta-cholestanate + H2O + NADP+  (mitochondria)
   Genes: CYP27A1
   Evidence: PMID 1708392, 9660774
   KEGG R08760; MetaNetX MNXR105423, MNXR124749

88. RE1807M, EC 1.14.13.67
   3alpha,7alpha-dihydroxy-5beta-cholestan-26-al + H2O + NADP+ <=> 3alpha,7alpha-dihydroxy-5beta-cholestanate + 2 H+ + NADPH  (mitochondria)
   Genes: CYP27A1
   Evidence: PMID 9660774
   MetaNetX MNXR103542

89. RE1804M, EC 1.5.3.11
   5beta-cholestane-3alpha,7alpha,26-triol + NAD+ <=> 3alpha,7alpha-dihydroxy-5beta-cholestan-26-al + H+ + NADH  (mitochondria)
   Genes: CYP27A1
   Evidence: PMID 9660774

90. 5-Beta-Cytochrome P450, Family 27, Subfamily A, Polypeptide 1, EC 1.14.13.15
   5beta-cholestane-3alpha,7alpha,26-triol + H+ + NADPH + O2 => 3alpha,7alpha-dihydroxy-5beta-cholestan-26-al + 2 H2O + NADP+  (mitochondria)
   Genes: CYP27A1
   MetaNetX MNXR102269

91. MAR01687, EC 1.14.15.15
   5beta-cholestane-3alpha,7alpha-diol + H+ + NADPH + O2 => 5beta-cholestane-3alpha,7alpha,27-triol + H2O + NADP+  (mitochondria)
   Genes: CYP27A1
   Evidence: PMID 11454857

92. MAR01689, EC 1.14.15.15
   5beta-cholestane-3alpha,7alpha,27-triol + NAD+ => 3alpha,7alpha-dihydroxy-5beta-cholestan-27-al + H+ + NADH  (mitochondria)
   Genes: CYP27A1
   Evidence: PMID 9660774

93. MAR01691, EC 1.14.13.15
   3alpha,7alpha-dihydroxy-5beta-cholestan-27-al + H2O + NADP+ => 3alpha,7alpha-dihydroxy-5beta-cholestanate + 2 H+ + NADPH  (mitochondria)
   Genes: CYP27A1
   Evidence: PMID 9660774
   MetaNetX MNXR103542

94. MAR01699, EC 6.2.1.28, 6.2.1.7
   3alpha,7alpha-dihydroxy-5beta-cholestanate + ATP + CoA => 25(R)DHCA-CoA + AMP + PPi  (endoplasmic reticulum)
   Genes: SLC27A5 or SLC27A2
   Evidence: PMID 10198260, 12543708, 3183523
   KEGG R08738; MetaNetX MNXR105206, MNXR108935 Closed in the default model.

95. MAR01700, EC 6.2.1.28, 6.2.1.7
   3alpha,7alpha-dihydroxy-5beta-cholestanate + ATP + CoA => 25(R)DHCA-CoA + AMP + PPi  (peroxisome)
   Genes: SLC27A5 or SLC27A2
   Evidence: PMID 10198260, 12543708, 3183523
   KEGG R08738; MetaNetX MNXR105206, MNXR108935 Closed in the default model.

96. MAR01703, EC 5.1.99.4
   25(R)DHCA-CoA => 25(S)DHCA-CoA  (peroxisome)
   Genes: AMACR
   Evidence: PMID 7649182, 11060344, 10655068
   KEGG R08739; MetaNetX MNXR124748 Closed in the default model.

97. MAR01704, EC 1.17.99.3
   25(S)DHCA-CoA + O2 => 3alpha,7alpha-dihydroxy-5beta-cholest-24-enoyl-CoA + H2O2  (peroxisome)
   Genes: ACOX2
   Evidence: PMID 8943006, 8387517
   MetaNetX MNXR124227 Closed in the default model.

98. MAR01706, EC 4.2.1.107
   3alpha,7alpha-dihydroxy-5beta-cholest-24-enoyl-CoA + H2O => (24R,25R)3alpha,7alpha,24-trihydroxy-5beta-cholestanoyl-CoA  (peroxisome)
   Genes: ACAA1 and EHHADH and HSD17B4
   Evidence: PMID 8902629
   KEGG R04809; MetaNetX MNXR123029

99. MAR01708, EC 4.2.1.107
   (24R,25R)3alpha,7alpha,24-trihydroxy-5beta-cholestanoyl-CoA + NAD+ => 3alpha,7alpha-dihydroxy-24-oxo-5beta-cholestanoyl coa + H+ + NADH  (peroxisome)
   Genes: ACAA1 and EHHADH and HSD17B4
   Evidence: PMID 8902629
   KEGG R04810; MetaNetX MNXR124228

100. MAR01710, EC 2.3.1.176, 2.3.1.154
   3alpha,7alpha-dihydroxy-24-oxo-5beta-cholestanoyl coa + CoA => chenodeoxycholoyl-CoA + propanoyl-CoA  (peroxisome)
   Genes: ACAA1 or SCP2 or MYO5B
   Evidence: PMID 1703300, 10706581
   KEGG R04811; MetaNetX MNXR109135

101. MAR01720, EC 2.3.1.65
   chenodeoxycholoyl-CoA + taurine => CoA + taurochenodeoxycholate  (peroxisome)
   Genes: BAAT
   Evidence: PMID 12810727, 6884990
   KEGG R08745; MetaNetX MNXR96207 Closed in the default model.

102. Bile Acid Coenzyme A: Amino Acid N-Acyltransferase, EC 2.3.1.65
   chenodeoxycholoyl-CoA + glycine => CoA + glycochenodeoxycholate  (peroxisome)
   Genes: BAAT
   MetaNetX MNXR96205 Closed in the default model.

103. Hydroxysteroid (17-Beta) Dehydrogenase 4
   (24R,25R)3alpha,7alpha,24-trihydroxy-5beta-cholestanoyl-CoA + 2 H+ + 2 NADPH + O2 => 3alpha,7alpha-dihydroxy-5beta-cholest-24-enoyl-CoA + 3 H2O + 2 NADP+  (peroxisome)
   Genes: HSD17B4
   MetaNetX MNXR100718

104. Acyl-Coenzyme A Oxidase 2, Branched Chain, EC 1.3.3.6
   3alpha,7alpha-dihydroxy-5beta-cholest-24-enoyl-CoA + FADH2 + 0.5 O2 => (24R,25R)3alpha,7alpha,24-trihydroxy-5beta-cholestanoyl-CoA + FAD  (peroxisome)
   Genes: ACOX2
   Evidence: PMID 11181649
   MetaNetX MNXR95389 Closed in the default model.

105. Peroxisomal Thiolase 2, EC 2.7.7.4
   7 3alpha,7alpha-dihydroxy-5beta-cholest-24-enoyl-CoA + 3 CO2 + 8 CoA + 2 H2O => 8 propanoyl-CoA + 7 Chenodeoxyglycocholoyl Coenzyme A  (peroxisome)
   Genes: SCP2
   Evidence: PMID 1703300
   MetaNetX MNXR104295

106. Bile Acid Coenzyme A: Amino Acid N-Acyltransferase, EC 2.3.1.65
   glycine + Chenodeoxyglycocholoyl Coenzyme A => CoA + glycochenodeoxycholate  (peroxisome)
   Genes: BAAT
   MetaNetX MNXR96204

107. Alpha-Methylacyl Coenzyme A Racemase (Reductase), EC 5.1.99.4
   25(R)DHCA-CoA + 0.5 O2 => 3alpha,7alpha-dihydroxy-5beta-cholest-24-enoyl-CoA + H2O  (peroxisome)
   Genes: AMACR
   MetaNetX MNXR95798

108. Propionyl Coenzyme A C2-Trimethyltridecanoyltransferase, EC 2.3.1.154
   25(R)DHCA-CoA + CoA + O2 => chenodeoxycholoyl-CoA + H2O + propanoyl-CoA  (peroxisome)
   Genes: SCP2
   Evidence: PMID 10706581
   MetaNetX MNXR103560

109. MAR01727, EC 6.2.1.7
   AMP + chenodeoxycholoyl-CoA + PPi <=> ATP + chenodiol + CoA  (endoplasmic reticulum)
   Genes: SLC27A5 or SLC27A2
   Evidence: PMID 10749848, 10884298, 15026425, 438652, 6173037
   KEGG R08743; MetaNetX MNXR103559, MNXR105363

110. MAR01735, EC 1.14.13.98
   cholesterol + H+ + NADPH + O2 => 24-hydroxycholesterol + H2O + NADP+  (cytosol)
   Genes: CYP46A1
   Evidence: PMID 14640697, 10377398
   KEGG R07207; MetaNetX MNXR124223